One subsystem of GCF_009876415.1 (pascalaldo/bigg_models_data), a genome-scale metabolic model of an organism or community that the file does not name: 13 reactions and 19 genes.
The model file names no subsystems; reactions are grouped by the subsystem or pathway that their identifiers have in BiGG, VMH, KEGG or MetaCyc, so a group may be only a fragment of its pathway.

reaction | equation | compartment | EC | gene rule | PMID
Aspartate kinase | L-Aspartate + ATP <=> 4-Phospho-L-aspartate + ADP | cytosol | 2.7.2.4 | CLOINNGCF_009876415_00090 or CLOINNGCF_009876415_03160 or CLOINNGCF_009876415_11510 or CLOINNGCF_009876415_11795 | -
Aspartate-semialdehyde dehydrogenase | L-Aspartate 4-semialdehyde + Nicotinamide adenine dinucleotide phosphate + Phosphate <=> 4-Phospho-L-aspartate + H+ + Nicotinamide adenine dinucleotide phosphate - reduced | cytosol | 1.2.1.11 | CLOINNGCF_009876415_11515 | -
Homoserine dehydrogenase (NADPH) | L-Homoserine + Nicotinamide adenine dinucleotide phosphate <=> L-Aspartate 4-semialdehyde + H+ + Nicotinamide adenine dinucleotide phosphate - reduced | cytosol | 1.1.1.3 | CLOINNGCF_009876415_11505 | -
Dihydrodipicolinate synthase | L-Aspartate 4-semialdehyde + Pyruvate => 2,3-Dihydrodipicolinate + 2 H2O + H+ | cytosol | - | CLOINNGCF_009876415_00080 or CLOINNGCF_009876415_05095 or CLOINNGCF_009876415_09085 | -
Dihydrodipicolinate reductase (NADPH) | 2,3-Dihydrodipicolinate + H+ + Nicotinamide adenine dinucleotide phosphate - reduced => Nicotinamide adenine dinucleotide phosphate + 2,3,4,5-Tetrahydrodipicolinate | cytosol | 1.3.1.26 | CLOINNGCF_009876415_00075 | -
Tetrahydrodipicolinate succinylase | H2O + Succinyl-CoA + 2,3,4,5-Tetrahydrodipicolinate => Coenzyme A + N-Succinyl-2-L-amino-6-oxoheptanedioate | cytosol | 2.3.1.117 | CLOINNGCF_009876415_00070 | -
Succinyldiaminopimelate transaminase | 2-Oxoglutarate + N-Succinyl-LL-2,6-diaminoheptanedioate <=> L-Glutamate + N-Succinyl-2-L-amino-6-oxoheptanedioate | cytosol | 2.6.1.17 | CLOINNGCF_009876415_18730 or CLOINNGCF_009876415_21005 | -
Homoserine kinase | ATP + L-Homoserine => ADP + H+ + O-Phospho-L-homoserine | cytosol | 2.7.1.39 | CLOINNGCF_009876415_11495 | -
Threonine synthase | H2O + O-Phospho-L-homoserine => Phosphate + L-Threonine | cytosol | 4.2.3.1 | CLOINNGCF_009876415_11500 | -
Threonine aldolase | L-Threonine => Acetaldehyde + Glycine | cytosol | 4.1.2.48, 4.1.2.5 | CLOINNGCF_009876415_21085 | -
Succinyl-diaminopimelate desuccinylase | H2O + N-Succinyl-LL-2,6-diaminoheptanedioate => LL-2,6-Diaminoheptanedioate + Succinate | cytosol | 3.5.1.18 | CLOINNGCF_009876415_09140 | -
Diaminopimelate epimerase | LL-2,6-Diaminoheptanedioate <=> Meso-2,6-Diaminoheptanedioate | cytosol | 5.1.1.7 | CLOINNGCF_009876415_00085 | -
Diaminopimelate decarboxylase | Meso-2,6-Diaminoheptanedioate + H+ => CO2 + L-Lysine | cytosol | 4.1.1.20 | CLOINNGCF_009876415_00095 | -

Subsystem: Threonine and Lysine Metabolism